# Sulfur Metabolism (SMP0440921)

Organism: Escherichia coli ED1a
Category: Metabolite Pathway / Metabolic

## Description
The sulfur metabolism pathway starts in three possible ways. The first is the uptake of sulfate through an active transport reaction via a sulfate transport system containing an ATP-binding protein which hydrolyses ATP. Sulfate is converted by the sulfate adenylyltransferase enzymatic complex to adenosine phosphosulfate through the addition of adenine from a molecule of ATP, along with one phosphate group. Adenosine phosphosulfate is further converted to phoaphoadenosine phosphosulfate through an ATP hydrolysis and dehydrogenation reaction by the adenylyl-sulfate kinase. Phoaphoadenosine phosphosulfate is finally dehydrogenated and converted to sulfite by phosphoadenosine phosphosulfate reductase. This reaction requires magnesium, and adenosine 3',5'-diphosphate is the bi-product. A thioredoxin is also oxidized. Sulfite can also be produced from the dehydrogenation of cyanide along with the conversion of thiosulfate to thiocyanate by the thiosulfate sulfurtransferase enzymatic complex. Sulfite next undergoes a series of reactions that lead to the production of pyruvic acid, which is a precursor for pathways such as gluconeogenesis. The first reaction in this series is the conversion of sulfite to hydrogen sulfide through hygrogenation and the deoxygenation of sulfite to form a water molecule. The reaction is catalyzed by the sulfite reductase [NADPH] flavoprotein alpha and beta components. Siroheme, 4Fe-4S, flavin mononucleotide, and FAD function as cofactors or prosthetic groups. Hydrogen sulfide next undergoes dehydrogenation in a reversible reaction to form L-Cysteine and acetic acid, via the cysteine synthase complex and the coenzyme pyridoxal 5'-phosphate. L-Cysteine is dehydrogenated and converted to 2-aminoacrylic acid (a bronsted acid) and hydrogen sulfide(which may be reused) by a larger enzymatic complex composed of cysteine synthase A/B, protein malY, cystathionine-β-lyase, and tryptophanase, along with the coenzyme pyridoxal 5'-phosphate. 2-aminoacrylic acid isomerizes to 2-iminopropanoate, which along with a water molecule and a hydrogen ion is lastly converted to pyruvic acid and ammonium in a spontaneous fashion. The second possible initial starting point for sulfur metabolism is the import of taurine(an alternate sulfur source) into the cytoplasm via the taurine ABC transporter complex. Taurine, oxoglutaric acid, and oxygen are converted to sulfite by the alpha-ketoglutarate-dependent taurine dioxygenase. Carbon dioxide, succinic acid, and aminoacetaldehyde are bi-products of this reaction. Sulfite next enters pyruvic acid synthesis as already described. The third variant of sulfur metabolism starts with the import of an alkyl sulfate into the cytoplasm via an aliphatic sulfonate ABC transporter complex which hydrolyses ATP. The alkyl sulfate is dehydrogenated and along with oxygen is converted to sulfite and an aldehyde by the FMNH2-dependent alkanesulfonate monooxygenase enzyme. Water and flavin mononucleotide(which is used in a subsequent reaction as a prosthetic group) are also produced. Sulfite is next converted to pyruvic acid by the process already described.

## References
PMID 2185135, PMID 1316900, PMID 9278503, PMID 16738553, PMID 1332767, PMID 10506196, PMID 8905232, PMID 8955387, PMID 3045764, PMID 1712397, PMID 9097039, PMID 14672665